Model Exported from COBRA Toolbox (emilpaulitz/PCM): MetaCyc:starch biosynthesis
Organism: an organism or community that the file does not name
12 reactions and 7 genes.

reaction | equation | compartment | EC | gene rule | PMID
AGPase_h_EXP_1: G1P adenylyltransferase | Adenosine 5-triphosphate + H+, proton + Glucose 1-phosphate + 0.208739 prot_G00021 + 0.227647 prot_G00536 → Diphosphate, Pyrophosphate + ADP-Glucose | chloroplast | 2.7.7.27 | ATAre_1_1G14520 and ATAre_1_2G21030 | -
AGPase_h_EXP_2: G1P adenylyltransferase | Adenosine 5-triphosphate + H+, proton + Glucose 1-phosphate + 0.208739 prot_G00021 + 0.225247 prot_G01278 → Diphosphate, Pyrophosphate + ADP-Glucose | chloroplast | 2.7.7.27 | ATAre_1_1G14520 and ATAre_1_5G26650 | -
AGPase_h_EXP_3: G1P adenylyltransferase | Adenosine 5-triphosphate + H+, proton + Glucose 1-phosphate + 0.227647 prot_G00536 + 0.220574 prot_G01296 → Diphosphate, Pyrophosphate + ADP-Glucose | chloroplast | 2.7.7.27 | ATAre_1_2G21030 and ATAre_1_5G46480 | -
AGPase_h_EXP_4: G1P adenylyltransferase | Adenosine 5-triphosphate + H+, proton + Glucose 1-phosphate + 0.225247 prot_G01278 + 0.220574 prot_G01296 → Diphosphate, Pyrophosphate + ADP-Glucose | chloroplast | 2.7.7.27 | ATAre_1_5G26650 and ATAre_1_5G46480 | -
AGPase_h_EXP_5: G1P adenylyltransferase | Adenosine 5-triphosphate + H+, proton + Glucose 1-phosphate + 0.208739 prot_G00021 + 0.268301 prot_P55230 → Diphosphate, Pyrophosphate + ADP-Glucose | chloroplast | 2.7.7.27 | ATAre_1_1G14520 and At1g27680 | -
AGPase_h_EXP_6: G1P adenylyltransferase | Adenosine 5-triphosphate + H+, proton + Glucose 1-phosphate + 0.220574 prot_G01296 + 0.268301 prot_P55230 → Diphosphate, Pyrophosphate + ADP-Glucose | chloroplast | 2.7.7.27 | ATAre_1_5G46480 and At1g27680 | -
PGM_h: Phosphoglucomutase | beta-D-glucose 6-phosphate + 0.0396001 prot_G01360 → Glucose 1-phosphate | chloroplast | 5.4.2.2 | ATAre_1_5G49760 | -
PGM_h_REV: Phosphoglucomutase (reversible) | Glucose 1-phosphate + 0.116747 prot_G01360 → beta-D-glucose 6-phosphate | chloroplast | 5.4.2.2 | ATAre_1_5G49760 | -
R08639: alpha-D-glucose 1,6-phosphomutase | 2 H+, proton + Glucose 1-phosphate + 0.116747 prot_G01360 → D-Glucose 6-phosphate | chloroplast | 5.4.2.2 | ATAre_1_5G49760 | -
R08639_REV: alpha-D-glucose 1,6-phosphomutase (reversible) | D-Glucose 6-phosphate + 0.0396001 prot_G01360 → 2 H+, proton + Glucose 1-phosphate | chloroplast | 5.4.2.2 | ATAre_1_5G49760 | -
R02740: alpha-D-Glucose 6-phosphate ketol-isomerase | alpha-D-Glucose 6-phosphate + 0.00467626 prot_G01040 → D-Fructose 6-phosphate | chloroplast | 5.3.1.9 | ATAre_1_4G31250 | -
R02740_REV: alpha-D-Glucose 6-phosphate ketol-isomerase (reversible) | D-Fructose 6-phosphate + 0.0239568 prot_G01040 → alpha-D-Glucose 6-phosphate | chloroplast | 5.3.1.9 | ATAre_1_4G31250 | -